One subsystem of AGORA 1.03 Streptococcus parasanguinis ATCC 903, a genome-scale metabolic model of Streptococcus parasanguinis ATCC 903: 20 reactions and 18 genes.

1. Methyltransferase
   5 Methyltetrahydropteroyltri L glutamate + S-Adenosyl-L-homocysteine + H+ <=> S-Adenosyl-L-methionine + Tetrahydropteroyltri L glutamate  (cytosol)
   Genes: g.3590.peg.482

2. Adenosylhomocysteinase
   S-Adenosyl-L-homocysteine + H2O <=> Adenosine + L-homocysteine  (cytosol)
   Genes: g.3590.peg.1622

3. Cystathionine Beta-Synthase, EC 4.2.1.22
   L-homocysteine + L-serine => L-cystathionine + H2O  (cytosol)

4. Cystathionine G-Lyase, EC 4.4.1.1
   L-cystathionine + H2O => 2-Oxobutanoate + L-cysteine + Ammonium  (cytosol)

5. O-succinylhomoserine lyase (elimination), reversible, EC 2.5.1.48, 4.2.99.9, 4.3.1
   H2O + O-Succinyl-L-homoserine <=> 2-Oxobutanoate + H+ + Ammonium + Succinate  (cytosol)
   Genes: g.3590.peg.1475

6. O-succinylhomoserine lyase reversible
   L-cysteine + O-Succinyl-L-homoserine <=> L-cystathionine + H+ + Succinate  (cytosol)
   Genes: 888048.3.peg.913

7. cystathionine b-lyase, EC 4.4.1.8
   L-cystathionine + H2O => L-homocysteine + Ammonium + pyruvate  (cytosol)
   Genes: 888048.3.peg.740

8. 5 methyltetrahydropteroyltriglutamate homocysteine S methyltransferase
   5 Methyltetrahydropteroyltri L glutamate + L-homocysteine => L-methionine + Tetrahydropteroyltri L glutamate  (cytosol)
   Genes: 888048.3.peg.1080 or 888048.3.peg.814

9. Methionine Adenosyltransferase, EC 2.5.1.6
   ATP + H2O + L-methionine => S-Adenosyl-L-methionine + phosphate + Diphosphate  (cytosol)
   Genes: g.3590.peg.750

10. Cysteine Desulfhydrase, EC 4.4.1.1, 4.4.1.28, 4.4.1.8
   L-cysteine + H2O => Hydrogen sulfide + Ammonium + pyruvate  (cytosol)
   Genes: g.3590.peg.1948

11. cysteine synthase, EC 2.5.1.47, 2.5.1.65
   O-Acetyl-L-serine + Hydrogen sulfide => acetate + L-cysteine + H+  (cytosol)
   Genes: 888048.3.peg.1836

12. cysteine synthase (Thiosulfate)
   O-Acetyl-L-serine + Reduced thioredoxin + thiosulfate(2-) <=> acetate + L-cysteine + H+ + Sulfite + Oxidized thioredoxin  (cytosol)
   Genes: 888048.3.peg.1836

13. O-Acetyl-L-homoserine succinate-lyase (adding cysteine), EC 2.5.1.48
   O-Acetyl-L-homoserine + L-cysteine => acetate + L-cystathionine + H+  (cytosol)
   Genes: 888048.3.peg.913

14. O-succinylhomoserine lyase (H2S), irreversible, EC 2.5.1.-, 2.5.1.48
   Hydrogen sulfide + O-Succinyl-L-homoserine => H+ + L-homocysteine + Succinate  (cytosol)
   Genes: 888048.3.peg.913

15. S-adenosylhomocysteine nucleosidase reversible, EC 3.2.2.9
   S-Adenosyl-L-homocysteine + H2O <=> Adenine + S-Ribosyl-L-homocysteine  (cytosol)
   Genes: g.3590.peg.1804 and g.3590.peg.1804

16. S-ribosylhomocysteine cleavage enzyme, EC 4.4.1.21
   S-Ribosyl-L-homocysteine => 4,5-dihydroxy-2,3-pentanedione + L-homocysteine  (cytosol)
   Genes: g.3590.peg.135

17. homoserine O-succinyltransferase, EC 2.3.1.46
   L-homoserine + Succinyl-CoA => CoA + O-Succinyl-L-homoserine  (cytosol)
   Genes: 888048.3.peg.727

18. 3-Mercaptolactate:NAD+ Oxidoreductase
   3-Mercaptolactate + NAD+ <=> H+ + 3-mercaptopyruvate + NADH  (cytosol)
   Genes: g.3590.peg.1049 or g.3590.peg.1860

19. Serine acetyltransferase (EC 2.3.1.30)
   Acetyl-CoA + L-serine => O-Acetyl-L-serine + CoA  (cytosol)
   Genes: 888048.3.peg.1733

20. L-Serine Ammonia-Lyase Ec:4.3.1.17
   L-serine => Ammonium + pyruvate  (cytosol)
   Genes: g.3590.peg.764 and g.3590.peg.877

Subsystem: Methionine and cysteine metabolism